One subsystem of MethanosarcinaMazei.mdl (vicru93/Community-scale-metabolic-modelling-in-AD), a genome-scale metabolic model of an organism or community that the file does not name: 12 reactions and 30 genes.
The model file names no subsystems; reactions are grouped by the subsystem or pathway that their identifiers have in BiGG, VMH, KEGG or MetaCyc, so a group may be only a fragment of its pathway.

- H2O + NAD + 4-Oxobutanoate → NADH + Succinate + 2 H+ in the cytosol. Succinate-semialdehyde:NAD+ oxidoreductase (EC 1.2.1.16, 1.2.1.24), encoded by Methanosarcina_Mazei_REF.CDS.2990. Rhea 13218, 13220; KEGG R00713; MetaNetX MNXR104540.
- H2O + 2 ATP + CO2 + NH3 → 2 ADP + Phosphate + 3 H+ + Carbamoylphosphate in the cytosol. Carbon-dioxide:ammonia ligase (ADP-forming,carbamate-phosphorylating) (EC 6.3.4.16), encoded by Methanosarcina_Mazei_REF.CDS.1517 and Methanosarcina_Mazei_REF.CDS.1517_mRNA. Rhea 10627; KEGG R00149; MetaNetX MNXR96884.
- ATP + L-Aspartate + Citrulline → PPi + AMP + 2 H+ + L-Argininosuccinate in the cytosol. L-Citrulline:L-aspartate ligase (AMP-forming) (EC 6.3.4.5), encoded by Methanosarcina_Mazei_REF.CDS.1617 and Methanosarcina_Mazei_REF.CDS.1617_mRNA. Rhea 10935, 10933; KEGG R01954; MetaNetX MNXR95949, MNXR141914.
- L-Argininosuccinate ⇌ L-Arginine + Fumarate in the cytosol. 2-(Nomega-L-arginino)succinate arginine-lyase (fumarate-forming) (EC 4.3.2.1), encoded by Methanosarcina_Mazei_REF.CDS.3032 and Methanosarcina_Mazei_REF.CDS.3032_mRNA. Rhea 24023; KEGG R01086; MetaNetX MNXR95948.
- H2O + ATP + L-Aspartate + L-Glutamine → PPi + AMP + L-Glutamate + 2 H+ + L-Asparagine in the cytosol. L-aspartate:L-glutamine amido-ligase (AMP-forming) (EC 6.3.5.4), encoded by Methanosarcina_Mazei_REF.CDS.2445_mRNA and Methanosarcina_Mazei_REF.CDS.4138 and Methanosarcina_Mazei_REF.CDS.2445 and Methanosarcina_Mazei_REF.CDS.4138_mRNA. Rhea 12229, 12231; KEGG R00578; MetaNetX MNXR96059.
- L-Glutamine + D-fructose-6-phosphate ⇌ L-Glutamate + D-Glucosamine phosphate in the cytosol. L-glutamine:D-fructose-6-phosphate isomerase (deaminating) (EC 2.6.1.16), encoded by Methanosarcina_Mazei_REF.CDS.1239_mRNA and Methanosarcina_Mazei_REF.CDS.1239. Rhea 13240, 13238; KEGG R00768; MetaNetX MNXR138476.
- H2O + NAD + L-Glutamate ⇌ NADH + NH3 + 2-Oxoglutarate + H+ in the cytosol. L-Glutamate:NAD+ oxidoreductase (deaminating) (EC 1.4.1.4, 1.4.1.3, 1.4.1.2), encoded by Methanosarcina_Mazei_REF.CDS.1752_mRNA and Methanosarcina_Mazei_REF.CDS.1752. Rhea 15136; KEGG R00243; MetaNetX MNXR100085.
- H2O + NADP + L-Glutamate ⇌ NADPH + NH3 + 2-Oxoglutarate + H+ in the cytosol. L-Glutamate:NADP+ oxidoreductase (deaminating) (EC 1.4.1.4, 1.4.1.3), encoded by Methanosarcina_Mazei_REF.CDS.414_mRNA and Methanosarcina_Mazei_REF.CDS.414. Rhea 11615; KEGG R00248; MetaNetX MNXR100086.
- 2-Oxoglutarate + L-Aspartate ⇌ L-Glutamate + Oxaloacetate in the cytosol. L-Aspartate:2-oxoglutarate aminotransferase (EC 2.6.1.1), encoded by (Methanosarcina_Mazei_REF.CDS.1315 and Methanosarcina_Mazei_REF.CDS.4072 and Methanosarcina_Mazei_REF.CDS.2957 and Methanosarcina_Mazei_REF.CDS.1315_mRNA and Methanosarcina_Mazei_REF.CDS.3334) or (Methanosarcina_Mazei_REF.CDS.2957 and Methanosarcina_Mazei_REF.CDS.3334). Rhea 21827; KEGG R00355; MetaNetX MNXR96079.
- ATP + NH3 + L-Glutamate → ADP + Phosphate + L-Glutamine + H+ in the cytosol. L-Glutamate:ammonia ligase (ADP-forming) (EC 6.3.1.2), encoded by Methanosarcina_Mazei_REF.CDS.1897 and Methanosarcina_Mazei_REF.CDS.1897_mRNA and Methanosarcina_Mazei_REF.CDS.417_mRNA and Methanosarcina_Mazei_REF.CDS.417. Rhea 16172; KEGG R00253; MetaNetX MNXR100024.
- H2O + L-Glutamine → NH3 + L-Glutamate in the cytosol. L-Glutamine amidohydrolase (EC 6.3.5.5, 3.5.1.2, 6.3.5.4, 3.5.1.38), encoded by Methanosarcina_Mazei_REF.CDS.1616_mRNA and Methanosarcina_Mazei_REF.CDS.1615_mRNA and Methanosarcina_Mazei_REF.CDS.1616 and Methanosarcina_Mazei_REF.CDS.1615. Rhea 15892, 15890; KEGG R00256; MetaNetX MNXR100030.
- NADP + 2 L-Glutamate ⇌ NADPH + 2-Oxoglutarate + L-Glutamine + H+ in the cytosol. L-Glutamate:NADP+ oxidoreductase (transaminating) (EC 1.4.1.13), encoded by Methanosarcina_Mazei_REF.CDS.414_mRNA and Methanosarcina_Mazei_REF.CDS.414. Rhea 15504, 11613; KEGG R00114; MetaNetX MNXR100291.

Subsystem: Alanine, aspartate and glutamate metabolism